A KEGG organism pathway
Organism: Aeromonas sp. ASNIH5 (Prokaryotes > Bacteria > other Gammaproteobacteria > Aeromonas)
Derived from the reference map by orthology, which does not show that the pathway is active here.
Only part of this genome's gene assignments is listed here.

## Reaction sequence 1 (genes listed for only part of it)
1. GTP => Formamidopyrimidine nucleoside triphosphate. GTP + H2O <=> Formamidopyrimidine nucleoside triphosphate (R00428, EC 3.5.4.16). Catalysed by GTP cyclohydrolase IA: C2U30_06040.
2. Formamidopyrimidine nucleoside triphosphate => 2,5-Diaminopyrimidine nucleoside triphosphate. Formamidopyrimidine nucleoside triphosphate + H2O <=> 2,5-Diaminopyrimidine nucleoside triphosphate + Formate (R05046, EC 3.5.4.16). Catalysed by GTP cyclohydrolase IA: C2U30_06040.
3. 2,5-Diaminopyrimidine nucleoside triphosphate <=> 2,5-Diamino-6-(5'-triphosphoryl-3',4'-trihydroxy-2'-oxopentyl)-amino-4-oxopyrimidine (R05048, EC 3.5.4.16). Catalysed by GTP cyclohydrolase IA: C2U30_06040.
4. 2,5-Diamino-6-(5'-triphosphoryl-3',4'-trihydroxy-2'-oxopentyl)-amino-4-oxopyrimidine => 7,8-Dihydroneopterin 3'-triphosphate. 7,8-Dihydroneopterin 3'-triphosphate + H2O <=> 2,5-Diamino-6-(5'-triphosphoryl-3',4'-trihydroxy-2'-oxopentyl)-amino-4-oxopyrimidine (R04639, EC 3.5.4.16). Catalysed by GTP cyclohydrolase IA: C2U30_06040.
5. 7,8-Dihydroneopterin 3'-triphosphate => Dihydroneopterin phosphate. Reaction R04638.
6. Dihydroneopterin phosphate => 7,8-Dihydroneopterin. Reaction R04621.
Alternative to steps 5-6: 7,8-Dihydroneopterin 3'-triphosphate => 7,8-Dihydroneopterin. 7,8-Dihydroneopterin 3'-triphosphate + 3 H2O <=> 7,8-Dihydroneopterin + 3 Orthophosphate (R04620, EC 3.1.3.1). Catalysed by alkaline phosphatase: C2U30_00195, C2U30_00200.
7. 7,8-Dihydroneopterin => 6-(Hydroxymethyl)-7,8-dihydropterin. 7,8-Dihydroneopterin <=> Glycolaldehyde + 6-(Hydroxymethyl)-7,8-dihydropterin (R03504, EC 4.1.2.25). Catalysed by 7,8-dihydroneopterin aldolase/epimerase/oxygenase: folB (C2U30_17085).
8. 6-(Hydroxymethyl)-7,8-dihydropterin => 6-Hydroxymethyl-7,8-dihydropterin diphosphate. ATP + 6-(Hydroxymethyl)-7,8-dihydropterin <=> AMP + 6-Hydroxymethyl-7,8-dihydropterin diphosphate (R03503, EC 2.7.6.3). Catalysed by 2-amino-4-hydroxy-6-hydroxymethyldihydropteridine diphosphokinase: folK (C2U30_10185), folK (C2U30_12835), folK (C2U30_17080).
9. From the product of step 7: 6-(Hydroxymethyl)-7,8-dihydropterin => Dihydropteroate. 6-(Hydroxymethyl)-7,8-dihydropterin + 4-Aminobenzoate <=> Dihydropteroate + H2O (R03066, EC 2.5.1.15). Catalysed by dihydropteroate synthase: folP (C2U30_08460); dihydropteroate synthase type 1: C2U30_02800.
10. From the product of step 8: 6-Hydroxymethyl-7,8-dihydropterin diphosphate => Dihydropteroate. 6-Hydroxymethyl-7,8-dihydropterin diphosphate + 4-Aminobenzoate <=> Diphosphate + Dihydropteroate (R03067, EC 2.5.1.15). Catalysed by dihydropteroate synthase: folP; dihydropteroate synthase type 1: C2U30_02800.
11. Dihydropteroate => Dihydrofolate. Reaction R02237.
12. Dihydrofolate <=> Tetrahydrofolate. Tetrahydrofolate + NAD+ <=> Dihydrofolate + NADH + H+ (R00936, EC 1.5.1.3). Catalysed by dihydrofolate reductase (trimethoprim resistance protein): C2U30_02785. Alternatively: Tetrahydrofolate + NADP+ <=> Dihydrofolate + NADPH + H+ (R00939, EC 1.5.1.3). Catalysed by dihydrofolate reductase (trimethoprim resistance protein): C2U30_02785.

## Reaction sequence 2 (genes listed for only part of it)
1. GTP => Formamidopyrimidine nucleoside triphosphate. Reaction R00428 (C2U30_06040), as in step 1 of reaction sequence 1.
2. Formamidopyrimidine nucleoside triphosphate => 2,5-Diaminopyrimidine nucleoside triphosphate. Reaction R05046 (C2U30_06040), as in step 2 of reaction sequence 1.
3. 2,5-Diaminopyrimidine nucleoside triphosphate => 2,5-Diamino-6-(5'-triphosphoryl-3',4'-trihydroxy-2'-oxopentyl)-amino-4-oxopyrimidine. Reaction R05048 (C2U30_06040), as in step 3 of reaction sequence 1.
4. 2,5-Diamino-6-(5'-triphosphoryl-3',4'-trihydroxy-2'-oxopentyl)-amino-4-oxopyrimidine => 7,8-Dihydroneopterin 3'-triphosphate. Reaction R04639 (C2U30_06040), as in step 4 of reaction sequence 1.
5. 7,8-Dihydroneopterin 3'-triphosphate => 6-Carboxy-5,6,7,8-tetrahydropterin. Reaction R09959.
6. 6-Carboxy-5,6,7,8-tetrahydropterin => 7-Carboxy-7-carbaguanine. 6-Carboxy-5,6,7,8-tetrahydropterin <=> 7-Carboxy-7-carbaguanine + Ammonia (R10002, EC 4.3.99.3). Catalysed by 7-carboxy-7-deazaguanine synthase: C2U30_01530.
7. 7-Carboxy-7-carbaguanine => 7-Cyano-7-carbaguanine. 2 ATP + Ammonia + 7-Carboxy-7-carbaguanine <=> 2 AMP + 2 Diphosphate + 7-Cyano-7-carbaguanine (R09978, EC 6.3.4.20). Catalysed by 7-cyano-7-deazaguanine synthase: C2U30_01525.
8. 7-Cyano-7-carbaguanine => 7-Aminomethyl-7-carbaguanine. Reaction R07605.

## Further reactions
GTP => 2,5-Diamino-6-(5-phospho-D-ribosylamino)pyrimidin-4(3H)-one. GTP + 4 H2O <=> Formate + 2,5-Diamino-6-(5-phospho-D-ribosylamino)pyrimidin-4(3H)-one + 2 Orthophosphate (R00425, EC 3.5.4.25). Catalysed by GTP cyclohydrolase II: ribA (C2U30_01480); 3,4-dihydroxy 2-butanone 4-phosphate synthase / GTP cyclohydrolase II: ribB (C2U30_08555).
(8S)-3',8-Cyclo-7,8-dihydroguanosine 5'-triphosphate => Precursor Z. (8S)-3',8-Cyclo-7,8-dihydroguanosine 5'-triphosphate + H2O <=> Precursor Z + Diphosphate (R11372, EC 4.6.1.17). Catalysed by cyclic pyranopterin monophosphate synthase: moaC (C2U30_06085).
Molybdopterin => Adenylated molybdopterin. ATP + Molybdopterin <=> Diphosphate + Adenylated molybdopterin (R09726, EC 2.7.7.75). Catalysed by molybdopterin adenylyltransferase: moaB (C2U30_06090).
7,8-Dihydroneopterin => 7,8-Dihydroxanthopterin. 7,8-Dihydroneopterin + Oxygen <=> 7,8-Dihydroxanthopterin + Formate + Glycolaldehyde (R11037, EC 1.13.11.81). Catalysed by 7,8-dihydroneopterin aldolase/epimerase/oxygenase: folB.
7,8-Dihydroneopterin <=> 7,8-Dihydromonapterin (R11073, EC 5.1.99.8). Catalysed by 7,8-dihydroneopterin aldolase/epimerase/oxygenase: folB.
Dihydrofolate <=> Folate. Dihydrofolate + NAD+ <=> Folate + NADH + H+ (R02235, EC 1.5.1.3). Catalysed by dihydrofolate reductase (trimethoprim resistance protein): C2U30_02785.
Folate => Tetrahydrofolate. Tetrahydrofolate + 2 NAD+ <=> Folate + 2 NADH + 2 H+ (R00937, EC 1.5.1.3). Catalysed by dihydrofolate reductase (trimethoprim resistance protein): C2U30_02785.
Folate => Tetrahydrofolate. Tetrahydrofolate + 2 NADP+ <=> Folate + 2 NADPH + 2 H+ (R00940, EC 1.5.1.3). Catalysed by dihydrofolate reductase (trimethoprim resistance protein): C2U30_02785.
Dihydrofolate <=> Folate. Dihydrofolate + NADP+ <=> Folate + NADPH + H+ (R02236, EC 1.5.1.3). Catalysed by dihydrofolate reductase (trimethoprim resistance protein): C2U30_02785.
Chorismate => 4-Amino-4-deoxychorismate. Chorismate + L-Glutamine <=> 4-Amino-4-deoxychorismate + L-Glutamate (R01716, EC 2.6.1.85). Catalysed by para-aminobenzoate synthetase component I: pabB (C2U30_01910).
4-Amino-4-deoxychorismate => 4-Aminobenzoate. 4-Amino-4-deoxychorismate <=> 4-Aminobenzoate + Pyruvate (R05553, EC 4.1.3.38). Catalysed by 4-amino-4-deoxychorismate lyase: pabC (C2U30_02935).

This pathway is Folate biosynthesis - Aeromonas sp. ASNIH5.
KEGG pathway aes00790
Class: Metabolism > Metabolism of cofactors and vitamins
